Lactobacillus plantarum UCMA 3037 (Tjmoutinho/Lactobacillus): Reactions with no subsystem (part 2 of 2)
Organism: Lactiplantibacillus plantarum UCMA 3037
279 reactions and 248 genes.

reaction | equation | compartment | EC | gene rule | PMID
12-methyl-3-hydroxy-tetra-decanoyl-ACP hydro-lyase | 12-methyl-3-hydroxy-tetra-decanoyl-ACP => H2O + 12-methyl-trans-tetra-dec-2-enoyl-ACP | cytosol | 4.2.1.0 | - | -
12-methyl-trans-tetra-dec-2-enoyl-ACP:NAD+ oxidoreductase (A-specific) | NADH + H+ + 12-methyl-trans-tetra-dec-2-enoyl-ACP => NAD + 12-methyl-tetra-decanoyl-ACP | cytosol | 1.3.1.0 | 1284223_._3_._peg_._480 | -
12-methyl-tetra-decanoyl-ACP:malonyl-[acyl-carrier-protein] C-acyltransferase (decarboxylating) | Malonyl-acyl-carrierprotein- + 12-methyl-tetra-decanoyl-ACP => CO2 + ACP + 14-methyl-3-oxo-hexa-decanoyl-ACP | cytosol | 2.3.1.0 | (1284223_._3_._peg_._258 or 1284223_._3_._peg_._490) and 1284223_._3_._peg_._486 | -
14-methyl-3-oxo-hexa-decanoyl-ACP:NADP+ oxidoreductase | NADPH + H+ + 14-methyl-3-oxo-hexa-decanoyl-ACP => NADP + 14-methyl-3-hydroxy-hexa-decanoyl-ACP | cytosol | 1.1.1.0 | - | -
14-methyl-3-hydroxy-hexa-decanoyl-ACP hydro-lyase | 14-methyl-3-hydroxy-hexa-decanoyl-ACP => H2O + 14-methyl-trans-hexa-dec-2-enoyl-ACP | cytosol | 4.2.1.0 | - | -
14-methyl-trans-hexa-dec-2-enoyl-ACP:NAD+ oxidoreductase (A-specific) | NADH + H+ + 14-methyl-trans-hexa-dec-2-enoyl-ACP => NAD + 14-methyl-hexa-decanoyl-ACP | cytosol | 1.3.1.0 | 1284223_._3_._peg_._480 | -
DNA replication | => DNA replication | cytosol | - | (1284223_._3_._peg_._216 or 1284223_._3_._peg_._2297) and 1284223_._3_._peg_._1439 and 1284223_._3_._peg_._160 and 1284223_._3_._peg_._166 and 1284223_._3_._peg_._2078 and 1284223_._3_._peg_._2299 and 1284223_._3_._peg_._2300 and 1284223_._3_._peg_._2304 and 1284223_._3_._peg_._2305 and 1284223_._3_._peg_._2452 and 1284223_._3_._peg_._303 and 1284223_._3_._peg_._304 and 1284223_._3_._peg_._313 and 1284223_._3_._peg_._337 and 1284223_._3_._peg_._344 and 1284223_._3_._peg_._345 and 1284223_._3_._peg_._522 and 1284223_._3_._peg_._538 and 1284223_._3_._peg_._626 | -
ATP:guanidinoethyyl-methyl-phosphate phosphotransferase | ATP + Guanidinoethyl methyl phosphate <=> ADP + H+ + N'-Phosphoguanidinoethyl methyl phosphate | cytosol | 2.7.3.7 | 1284223_._3_._peg_._1643 | -
ATP:D-ribose-5-phosphate 1-phosphotransferase | ATP + H+ + ribose-5-phosphate <=> ADP + Ribose 1,5-bisphosphate | cytosol | 2.7.1.18 | 1284223_._3_._peg_._1011 | -
isopentadecanoyl-lipoteichoic acid synthesis (n=24), linked, glucose substituted | 24 UDP-glucose + Isopentadecanoyllipoteichoic acid (n=24), linked, unsubstituted <=> 24 UDP + Isopentadecanoyllipoteichoic acid (n=24), linked, glucose substituted | cytosol | 2.4.1.52 | 1284223_._3_._peg_._765 or 1284223_._3_._peg_._766 or 1284223_._3_._peg_._767 or 1284223_._3_._peg_._773 | -
isohexadecanoyl-phosphatidate cytidylyltransferase | CTP + 1,2-diisohexadecanoyl-sn-glycerol 3-phosphate <=> PPi + H+ + CDP-1,2-diisohexadecanoylglycerol | cytosol | 2.7.7.41 | 1284223_._3_._peg_._1950 | -
rxn03463 | CMP-N-acetylneuraminate + GT1a <=> CMP + H+ + GQ1 | cytosol | 2.4.99.8 | 1284223_._3_._peg_._550 | -
Lactose galactohydrolase | H2O + LACT <=> D-Glucose + Galactose | cytosol | 3.2.1.108, 3.2.1.23 | 1284223_._3_._peg_._298 or (1284223_._3_._peg_._291 or 1284223_._3_._peg_._292 or 1284223_._3_._peg_._293 or 1284223_._3_._peg_._294) or (1284223_._3_._peg_._1483 or 1284223_._3_._peg_._2901) or (1284223_._3_._peg_._291 or 1284223_._3_._peg_._292 or 1284223_._3_._peg_._293 or 1284223_._3_._peg_._294) | -
Maltodextrin glucosidase (maltopentaose) | H2O + Maltopentaose <=> D-Glucose + Maltotetraose | cytosol | - | 1284223_._3_._peg_._2554 or 1284223_._3_._peg_._2570 or 1284223_._3_._peg_._2573 or 1284223_._3_._peg_._2574 | -
Maltodextrin glucosidase (maltohexaose) | H2O + Maltohexaose <=> D-Glucose + Maltopentaose | cytosol | - | 1284223_._3_._peg_._2554 or 1284223_._3_._peg_._2570 or 1284223_._3_._peg_._2573 or 1284223_._3_._peg_._2574 | -
Maltodextrin glucosidase (maltotetraose) | H2O + Maltotetraose <=> D-Glucose + Amylotriose | cytosol | - | 1284223_._3_._peg_._2554 or 1284223_._3_._peg_._2570 or 1284223_._3_._peg_._2573 or 1284223_._3_._peg_._2574 | -
D-glucose aldose-ketose-isomerase | D-Glucose <=> D-Fructose | cytosol | 5.3.1.5 | 1284223_._3_._peg_._2999 | -
ATP:D-fructose 6-phosphotransferase | ATP + D-Fructose <=> ADP + H+ + D-fructose-6-phosphate | cytosol | 2.7.1.1, 2.7.1.4 | 1284223_._3_._peg_._2564 or 1284223_._3_._peg_._822 | -
ITP:D-fructose-6-phosphate 1-phosphotransferase | ITP + D-fructose-6-phosphate <=> H+ + IDP + D-fructose-1,6-bisphosphate | cytosol | 2.7.1.11 | 1284223_._3_._peg_._1151 or 1284223_._3_._peg_._749 | -
UTP:D-fructose-6-phosphate 1-phosphotransferase | UTP + D-fructose-6-phosphate <=> UDP + H+ + D-fructose-1,6-bisphosphate | cytosol | 2.7.1.11 | 1284223_._3_._peg_._1151 or 1284223_._3_._peg_._749 | -
ADP:D-fructose-6-phosphate 1-phosphotransferase | ADP + D-fructose-6-phosphate <=> AMP + 2 H+ + D-fructose-1,6-bisphosphate | cytosol | 2.7.1.146 | 1284223_._3_._peg_._1046 or 1284223_._3_._peg_._1336 or 1284223_._3_._peg_._2377 | -
CTP:D-fructose-6-phosphate 1-phosphotransferase | CTP + D-fructose-6-phosphate <=> H+ + CDP + D-fructose-1,6-bisphosphate | cytosol | 2.7.1.11 | 1284223_._3_._peg_._1151 or 1284223_._3_._peg_._749 | -
D-Mannitol-1-phosphate:NAD+ 5-oxidoreductase | NAD + D-mannitol-1-phosphate <=> NADH + H+ + D-fructose-6-phosphate | cytosol | 1.1.1.17 | 1284223_._3_._peg_._2612 or 1284223_._3_._peg_._2612 | -
D-mannose-6-phosphate aldose-ketose-isomerase | D-mannose-6-phosphate <=> D-fructose-6-phosphate | cytosol | 5.3.1.8 | 1284223_._3_._peg_._1014 | -
D-glucose-6-phosphate aldose-ketose-isomerase | D-glucose-6-phosphate <=> D-fructose-6-phosphate | cytosol | 5.3.1.9 | 1284223_._3_._peg_._2999 | -
Maltodextrin glucosidase (maltoheptaose) | H2O + Maltoheptaose <=> D-Glucose + Maltohexaose | cytosol | - | 1284223_._3_._peg_._2554 or 1284223_._3_._peg_._2570 or 1284223_._3_._peg_._2573 or 1284223_._3_._peg_._2574 | -
Gal-beta1->3GalNAc-beta1->4Gal-beta1->4Glc-beta1->1'Cer galactohydrolase | H2O + GA1 <=> Galactose + GA2 | cytosol | 3.2.1.23 | 1284223_._3_._peg_._291 or 1284223_._3_._peg_._292 or 1284223_._3_._peg_._293 or 1284223_._3_._peg_._294 | -
ATP:nucleoside-phosphate phosphotransferase | ATP + Nucleoside phosphate <=> ADP + NDP | cytosol | 2.7.4.4 | 1284223_._3_._peg_._541 | -
myristoyl-lipoteichoic acid synthesis (n=24), unlinked, D-alanine substituted | 24 ATP + 24 D-Alanine + Myristoyllipoteichoic acid (n=24), linked, unsubstituted => 24 PPi + 24 AMP + 50 H+ + Myristoyllipoteichoic acid (n=24), linked, D-alanine substituted | cytosol | - | 1284223_._3_._peg_._1980 | -
L-Serine hydro-lyase (adding homocysteine) | L-Serine + Homocysteine <=> H2O + Cystathionine | cytosol | 4.2.1.22 | 1284223_._3_._peg_._2623 or 1284223_._3_._peg_._2623 | -
CDP-diacylglycerol synthetase (n-C14:1) | CTP + 1,2-ditetradec-7-enoyl-sn-glycerol 3-phosphate <=> PPi + H+ + CDP-1,2-ditetradec-7-enoylglycerol | cytosol | 2.7.7.41 | 1284223_._3_._peg_._1950 | -
NADH dehydrogenase (menaquinone-8 & 0 protons) | NADH + H+ + Menaquinone 8 => NAD + Menaquinol 8 | cytosol | 1.6.5.3 | 1284223_._3_._peg_._2676 | -
quinone reductase | NADH + H+ + 2-Demethylmenaquinone 8 => NAD + 2-Demethylmenaquinol 8 | cytosol | 1.6.5.2, 1.6.5.3 | 1284223_._3_._peg_._2676 | -
rxn03185 | CMP-N-acetylneuraminate + GD1a <=> CMP + H+ + GT1b | cytosol | 2.4.99.8 | 1284223_._3_._peg_._550 | -
rxn02687 | NAD + (R)-Mandelate <=> NADH + H+ + Benzoylformate | cytosol | 1.1.1.379, 1.2.1.- | 1284223_._3_._peg_._2943 | -
ATP:sedoheptulose 1-phosphotransferase | ATP + Volemulose <=> ADP + Sedoheptulose 1-phosphate | cytosol | 2.7.1.3 | 1284223_._3_._peg_._1588 | -
reduced-riboflavin:NAD+ oxidoreductase | NADH + 2 H+ + Riboflavin <=> NAD + Reduced riboflavin | cytosol | 1.5.1.30, 1.5.1.41 | 1284223_._3_._peg_._553 | -
2-Acetolactate carboxy-lyase | H+ + ALCTT => CO2 + ACTN | cytosol | 4.1.1.5 | 1284223_._3_._peg_._1970 | -
NAD kinase (dTTP) | NAD + TTP <=> NADP + H+ + dTDP | cytosol | 2.7.1.23 | 1284223_._3_._peg_._1915 | -
methionyl aminopeptidase | H2O + gly-pro-L => Glycine + L-Proline | cytosol | - | 1284223_._3_._peg_._2624 or 1284223_._3_._peg_._557 | -
isotetradecanoyl-phosphatidate cytidylyltransferase | CTP + 1,2-diisotetradecanoyl-sn-glycerol 3-phosphate <=> PPi + H+ + CDP-1,2-diisotetradecanoylglycerol | cytosol | 2.7.7.41 | 1284223_._3_._peg_._1950 | -
lactate oxidation | L-Lactate + Ubiquinone-8 => Pyruvate + Ubiquinol-8 | cytosol | 1.1.2.3 | 1284223_._3_._peg_._1223 or 1284223_._3_._peg_._1931 or 1284223_._3_._peg_._2709 or 1284223_._3_._peg_._2854 or 1284223_._3_._peg_._985 | -
2-Acetolactate pyruvate-lyase (carboxylating) | TPP + ALCTT <=> Pyruvate + 2-Hydroxyethyl-ThPP | cytosol | 2.2.1.6 | 1284223_._3_._peg_._1146 | -
Biuret amidohydrolase | H2O + H+ + Biuret <=> CO2 + NH3 + Urea | cytosol | 3.5.1.84 | 1284223_._3_._peg_._102 or 1284223_._3_._peg_._1861 | -
D-ribose aldose-ketose-isomerase | D-Ribose <=> D-Ribulose | cytosol | 5.3.1.20 | 1284223_._3_._peg_._503 | -
isopentadecanoyl-lipoteichoic acid synthesis (n=24), unlinked, D-alanine substituted | 24 ATP + 24 D-Alanine + Isopentadecanoyllipoteichoic acid (n=24), linked, unsubstituted => 24 PPi + 24 AMP + 48 H+ + Isopentadecanoyllipoteichoic acid (n=24), linked, D-alanine substituted | cytosol | - | 1284223_._3_._peg_._1980 | -
14-methyl-trans-pentadec-2-enoyl-ACP:NAD+ oxidoreductase (A-specific) | NADH + H+ + 14-methyl-trans-pentadec-2-enoyl-ACP => NAD + 14-methyl-pentadecanoyl-ACP | cytosol | 1.3.1.0 | 1284223_._3_._peg_._480 | -
Undecaprenyl-diphospho-N-acetylmuramoyl-(N-acetylglucosamine)- | ATP + NH3 + Undecaprenyl-diphospho-N-acetylmuramoyl-(N-acetylglucosamine)-L-alanyl-D-glutamyl-L-lysyl-D-alanyl-D-alanine => ADP + Phosphate + H+ + Undecaprenyl-diphospho-N-acetylmuramoyl-(N-acetylglucosamine)-L-alanyl-D-glutaminyl-L-lysyl-D-alanyl-D-alanine | cytosol | 6.3.1.2 | 1284223_._3_._peg_._568 | -
10-methyl-trans-undec-2-enoyl-ACP:NAD+ oxidoreductase (A-specific) | NADH + H+ + 10-methyl-trans-undec-2-enoyl-ACP => NAD + 10-methyl-undecanoyl-ACP | cytosol | 1.3.1.0 | 1284223_._3_._peg_._480 | -
10-methyl-undecanoyl-ACP:malonyl-[acyl-carrier-protein] C-acyltransferase (decarboxylating) | Malonyl-acyl-carrierprotein- + 10-methyl-undecanoyl-ACP => CO2 + ACP + 12-methyl-3-oxo-tridecanoyl-ACP | cytosol | 2.3.1.0 | (1284223_._3_._peg_._258 or 1284223_._3_._peg_._490) and 1284223_._3_._peg_._486 | -
6-methyl-trans-hept-2-enoyl-ACP:NAD+ oxidoreductase (A-specific) | NADH + H+ + 6-methyl-trans-hept-2-enoyl-ACP => NAD + 6-methyl-heptanoyl-ACP | cytosol | 1.3.1.0 | 1284223_._3_._peg_._480 | -
6-methyl-heptanoyl-ACP:malonyl-[acyl-carrier-protein] C-acyltransferase (decarboxylating) | Malonyl-acyl-carrierprotein- + 6-methyl-heptanoyl-ACP => CO2 + ACP + 8-methyl-3-oxo-nonanoyl-ACP | cytosol | 2.3.1.0 | (1284223_._3_._peg_._258 or 1284223_._3_._peg_._490) and 1284223_._3_._peg_._486 | -
guanylate kinase (GMP:dATP) | H+ + dATP + GMP <=> GDP + dADP | cytosol | - | 1284223_._3_._peg_._541 | -
rxn03282 | NAD + 5beta-Cholestane-3alpha,7alpha,26-triol <=> NADH + H+ + 3alpha,7alpha-Dihydroxy-5beta-cholestan-26-al | cytosol | 1.1.1.1 | 1284223_._3_._peg_._2329 or 1284223_._3_._peg_._2690 or 1284223_._3_._peg_._495 or 1284223_._3_._peg_._59 or 1284223_._3_._peg_._950 | -
Isomaltose 6-alpha-D-glucanohydrolase | H2O + Brachiose => 2 D-Glucose | cytosol | 3.2.1.10 | 1284223_._3_._peg_._2554 or 1284223_._3_._peg_._2570 or 1284223_._3_._peg_._2573 or 1284223_._3_._peg_._2574 | -
RNA transcription | => RNA transcription | cytosol | - | 1284223_._3_._peg_._1157 and 1284223_._3_._peg_._1158 and 1284223_._3_._peg_._1190 and 1284223_._3_._peg_._1957 and 1284223_._3_._peg_._2014 and 1284223_._3_._peg_._2275 and 1284223_._3_._peg_._2276 and 1284223_._3_._peg_._2306 and 1284223_._3_._peg_._523 | -
farnesyl-diphosphate:farnesyl-diphosphate farnesyltransferase (4,4'-diapophytoene forming) | 2 PPi + 2 H+ + Dehydrosqualene => 2 Farnesyldiphosphate | cytosol | 2.5.1.96 | 1284223_._3_._peg_._1120 | -
N-Methylhexanamide amidohydrolase | H2O + N-Methylhexanamide <=> Methanamine + Hexanoate | cytosol | 3.5.1.39 | 1284223_._3_._peg_._2200 | -
CDP-diacylglycerol synthetase (n-C12:0) | CTP + 1,2-didodecanoyl-sn-glycerol 3-phosphate <=> PPi + H+ + CDP-1,2-didodecanoylglycerol | cytosol | 2.7.7.41 | 1284223_._3_._peg_._1950 | -
alpha-D-Hexose 1-phosphate 1,6-phosphomutase | alpha-D-Hexose 1-phosphate <=> alpha-D-Hexose 6-phosphate | cytosol | 5.4.2.2 | 1284223_._3_._peg_._2253 or 1284223_._3_._peg_._2281 | -
aldehyde dehydrogenase (aminoacetaldehyde, NAD) | H2O + NAD + Aminoacetaldehyde => NADH + Glycine + 2 H+ | cytosol | - | 1284223_._3_._peg_._2268 | -
isotetradecanoyl-lipoteichoic acid synthesis (n=24), unlinked, D-alanine substituted | 24 ATP + 24 D-Alanine + Isotetradecanoyllipoteichoic acid (n=24), linked, unsubstituted => 24 PPi + 24 AMP + 48 H+ + Isotetradecanoyllipoteichoic acid (n=24), linked, D-alanine substituted | cytosol | - | 1284223_._3_._peg_._1980 | -
aminopeptidase | H2O + Ala-Leu => L-Alanine + L-Leucine | cytosol | 3.4.13.18 | 1284223_._3_._peg_._2624 or 1284223_._3_._peg_._557 | -
Secondary_alcohol:NAD+ oxidoreductase | NAD + Secondary alcohol <=> NADH + H+ + Ketone | cytosol | 1.1.1.1 | 1284223_._3_._peg_._2329 or 1284223_._3_._peg_._2690 or 1284223_._3_._peg_._495 or 1284223_._3_._peg_._59 or 1284223_._3_._peg_._950 | -
myristoyl-lipoteichoic acid synthesis (n=24), linked, glucose substituted | 24 UDP-glucose + Myristoyllipoteichoic acid (n=24), linked, unsubstituted <=> 24 UDP + Myristoyllipoteichoic acid (n=24), linked, glucose substituted | cytosol | 2.4.1.52 | 1284223_._3_._peg_._765 or 1284223_._3_._peg_._766 or 1284223_._3_._peg_._767 or 1284223_._3_._peg_._773 | -
Protein biosynthesis | => Protein biosynthesis | cytosol | - | (1284223_._3_._peg_._1152 or 1284223_._3_._peg_._2818) and (1284223_._3_._peg_._1178 or 1284223_._3_._peg_._1909) and (1284223_._3_._peg_._1538 or 1284223_._3_._peg_._429) and 1284223_._3_._peg_._1069 and 1284223_._3_._peg_._1160 and 1284223_._3_._peg_._1161 and 1284223_._3_._peg_._1164 and 1284223_._3_._peg_._1165 and 1284223_._3_._peg_._1166 and 1284223_._3_._peg_._1167 and 1284223_._3_._peg_._1168 and 1284223_._3_._peg_._1169 and 1284223_._3_._peg_._1170 and 1284223_._3_._peg_._1171 and 1284223_._3_._peg_._1172 and 1284223_._3_._peg_._1173 and 1284223_._3_._peg_._1174 and 1284223_._3_._peg_._1175 and 1284223_._3_._peg_._1176 and 1284223_._3_._peg_._1177 and 1284223_._3_._peg_._1179 and 1284223_._3_._peg_._1180 and 1284223_._3_._peg_._1181 and 1284223_._3_._peg_._1182 and 1284223_._3_._peg_._1183 and 1284223_._3_._peg_._1184 and 1284223_._3_._peg_._1188 and 1284223_._3_._peg_._1189 and 1284223_._3_._peg_._1191 and 1284223_._3_._peg_._1203 and 1284223_._3_._peg_._1204 and 1284223_._3_._peg_._1437 and 1284223_._3_._peg_._1438 and 1284223_._3_._peg_._1885 and 1284223_._3_._peg_._1945 and 1284223_._3_._peg_._1996 and 1284223_._3_._peg_._1997 and 1284223_._3_._peg_._2 and 1284223_._3_._peg_._2004 and 1284223_._3_._peg_._2011 and 1284223_._3_._peg_._2012 and 1284223_._3_._peg_._228 and 1284223_._3_._peg_._229 and 1284223_._3_._peg_._2294 and 1284223_._3_._peg_._2296 and 1284223_._3_._peg_._2298 and 1284223_._3_._peg_._234 and 1284223_._3_._peg_._239 and 1284223_._3_._peg_._240 and 1284223_._3_._peg_._2447 and 1284223_._3_._peg_._2448 and 1284223_._3_._peg_._2449 and 1284223_._3_._peg_._2771 and 1284223_._3_._peg_._2789 and 1284223_._3_._peg_._2826 and 1284223_._3_._peg_._2861 and 1284223_._3_._peg_._2867 and 1284223_._3_._peg_._514 and 1284223_._3_._peg_._518 and 1284223_._3_._peg_._529 and 1284223_._3_._peg_._537 and 1284223_._3_._peg_._558 and 1284223_._3_._peg_._560 and 1284223_._3_._peg_._587 and 1284223_._3_._peg_._588 and 1284223_._3_._peg_._622 and 1284223_._3_._peg_._623 and 1284223_._3_._peg_._625 and 1284223_._3_._peg_._708 and 1284223_._3_._peg_._761 and 1284223_._3_._peg_._962 and 1284223_._3_._peg_._970 | -
aldehyde dehydrogenase (glyoxylate, NAD) | H2O + NAD + Glyoxalate <=> NADH + 2 H+ + Oxalate | cytosol | - | 1284223_._3_._peg_._2268 | -
CDP-diacylglycerol synthetase (n-C16:1) | CTP + 1,2-dihexadec-9-enoyl-sn-glycerol 3-phosphate <=> PPi + H+ + CDP-1,2-dihexadec-9-enoylglycerol | cytosol | 2.7.7.41 | 1284223_._3_._peg_._1950 | -
anteisopentadecanoyl-phosphatidate cytidylyltransferase | CTP + 1,2-dianteisopentadecanoyl-sn-glycerol 3-phosphate <=> PPi + H+ + CDP-1,2-dianteisopentadecanoylglycerol | cytosol | 2.7.7.41 | 1284223_._3_._peg_._1950 | -
palmitoyl-lipoteichoic acid synthesis (n=24), unlinked, D-alanine substituted | 24 ATP + 24 D-Alanine + Palmitoyllipoteichoic acid (n=24), linked, unsubstituted => 24 PPi + 24 AMP + 48 H+ + Palmitoyllipoteichoic acid (n=24), linked, D-alanine substituted | cytosol | - | 1284223_._3_._peg_._1980 | -
isohexadecanoyl-lipoteichoic acid synthesis (n=24), unlinked, D-alanine substituted | 24 ATP + 24 D-Alanine + Isohexadecanoyllipoteichoic acid (n=24), linked, unsubstituted => 24 PPi + 24 AMP + 48 H+ + Isohexadecanoyllipoteichoic acid (n=24), linked, D-alanine substituted | cytosol | - | 1284223_._3_._peg_._1980 | -
Maltodextrin glucosidase (dextrin) | 5 H2O + Dextrin => 6 D-Glucose | cytosol | - | 1284223_._3_._peg_._2554 or 1284223_._3_._peg_._2570 or 1284223_._3_._peg_._2573 or 1284223_._3_._peg_._2574 | -
anteisopentadecanoyl-lipoteichoic acid synthesis (n=24), linked, glucose substituted | 24 UDP-glucose + Anteisopentadecanoyllipoteichoic acid (n=24), linked, unsubstituted <=> 24 UDP + Anteisopentadecanoyllipoteichoic acid (n=24), linked, glucose substituted | cytosol | 2.4.1.52 | 1284223_._3_._peg_._765 or 1284223_._3_._peg_._766 or 1284223_._3_._peg_._767 or 1284223_._3_._peg_._773 | -
UDPglucosamine 4-epimerase | UDP-glucosamine <=> UDP-galactosamine | cytosol | 5.1.3.16 | 1284223_._3_._peg_._1419 or 1284223_._3_._peg_._156 or 1284223_._3_._peg_._2393 | -
Arbutin 6-phosphate glucohydrolase | H2O + Arbutin-6P <=> D-glucose-6-phosphate + Quinol | cytosol | 3.2.1.86 | 1284223_._3_._peg_._135 or 1284223_._3_._peg_._1457 or 1284223_._3_._peg_._1458 or 1284223_._3_._peg_._1461 or 1284223_._3_._peg_._1726 or 1284223_._3_._peg_._1727 or 1284223_._3_._peg_._698 or 1284223_._3_._peg_._897 | -
trehalose 6-phosphate:phosphate b-D-glucosyltransferase | Phosphate + Trehalose 6-phosphate <=> D-glucose-6-phosphate + beta-D-Glucose 1-phosphate | cytosol | 2.4.1.216 | 1284223_._3_._peg_._2280 | -
6-phospho-beta-glucosidase | H2O + Salicin-6P => D-glucose-6-phosphate + Saligenin | cytosol | - | 1284223_._3_._peg_._135 or 1284223_._3_._peg_._1457 or 1284223_._3_._peg_._1458 or 1284223_._3_._peg_._1461 or 1284223_._3_._peg_._1726 or 1284223_._3_._peg_._1727 or 1284223_._3_._peg_._698 or 1284223_._3_._peg_._897 | -
citrate oxaloacetate-lyase (forming acetate from the pro-S carboxymethyl group of citrate) | Citrate <=> Acetate + Oxaloacetate | cytosol | 4.1.3.6 | 1284223_._3_._peg_._1229 or 1284223_._3_._peg_._1230 or 1284223_._3_._peg_._1228 | -
ATP:erythritol 4-phosphotransferase | ATP + Phycite <=> ADP + D-Erythritol 4-phosphate | cytosol | 2.7.1.27 | 1284223_._3_._peg_._1650 or 1284223_._3_._peg_._2727 | -
3-Oxooctodecanoyl-ACP:malonyl-[acyl-carrier-protein] C-acyltransferase (decarboxylating) | hexadecanoyl-acp + Malonyl-acyl-carrierprotein- => CO2 + ACP + 3-Oxooctodecanoyl-ACP | cytosol | 2.3.1.0 | (1284223_._3_._peg_._258 or 1284223_._3_._peg_._490) and 1284223_._3_._peg_._486 | -
rxn04132 | H2O + 5-Hydroxyisourate => CO2 + H+ + (R)-Allantoin | cytosol | - | - | -
L-Lactate dehydrogenase (menaquinone) | L-Lactate + Menaquinone 8 => Pyruvate + Menaquinol 8 | cytosol | 1.1.2.3 | 1284223_._3_._peg_._1223 or 1284223_._3_._peg_._1931 or 1284223_._3_._peg_._2709 or 1284223_._3_._peg_._2854 or 1284223_._3_._peg_._985 | -
anteisopentadecanoyl-lipoteichoic acid synthesis (n=24), unlinked, D-alanine substituted | 24 ATP + 24 D-Alanine + Anteisopentadecanoyllipoteichoic acid (n=24), linked, unsubstituted => 24 PPi + 24 AMP + 47 H+ + Anteisopentadecanoyllipoteichoic acid (n=24), linked, D-alanine substituted | cytosol | - | 1284223_._3_._peg_._1980 | -
Se-Adenosylselenohomocysteine hydrolase | H2O + Se-Adenosylselenohomocysteine <=> Adenosine + Selenohomocysteine | cytosol | 3.3.1.1 | 1284223_._3_._peg_._500 | -
L-Serine hydro-lyase (adding homocysteine) | L-Serine + Selenohomocysteine <=> H2O + Selenocystathionine | cytosol | 4.2.1.22 | 1284223_._3_._peg_._2623 | -
ATP:protein-L-histidine N(pi)-phosphotransferase | ATP + Protein histidine <=> ADP + H+ + Protein N-pros-phosphohistidine | cytosol | 2.7.13.1 | 1284223_._3_._peg_._1037 or 1284223_._3_._peg_._2591 or 1284223_._3_._peg_._2672 | -
isotetradecanoyl-lipoteichoic acid synthesis (n=24), linked, glucose substituted | 24 UDP-glucose + Isotetradecanoyllipoteichoic acid (n=24), linked, unsubstituted <=> 24 UDP + Isotetradecanoyllipoteichoic acid (n=24), linked, glucose substituted | cytosol | 2.4.1.52 | 1284223_._3_._peg_._765 or 1284223_._3_._peg_._766 or 1284223_._3_._peg_._767 or 1284223_._3_._peg_._773 | -
CDP-diacylglycerol synthetase (n-C18:1) | CTP + 1,2-dioctadec-11-enoyl-sn-glycerol 3-phosphate <=> PPi + H+ + CDP-1,2-dioctadec-11-enoylglycerol | cytosol | 2.7.7.41 | 1284223_._3_._peg_._1950 | -
rxn06750 | CMP-N-acetylneuraminate + GM2 <=> CMP + H+ + GD2 | cytosol | 2.4.99.8 | 1284223_._3_._peg_._550 | -
CDP-diacylglycerol synthetase (n-C16:0) | CTP + 1,2-dihexadecanoyl-sn-glycerol 3-phosphate <=> PPi + H+ + CDP-1,2-dihexadecanoylglycerol | cytosol | 2.7.7.41 | 1284223_._3_._peg_._1950 | -
PPTT | Isopentenyldiphosphate + pendp => PPi + H+ + all-trans-Hexaprenyl diphosphate | cytosol | 2.5.1.-, 2.5.1.33 | (1284223_._3_._peg_._1192 or 1284223_._3_._peg_._2460) or 1284223_._3_._peg_._1193 | -
trans-hexaprenyltranstransferase | Isopentenyldiphosphate + all-trans-Hexaprenyl diphosphate => PPi + H+ + all-trans-Heptaprenyl diphosphate | cytosol | 2.5.1.-, 2.5.1.30 | (1284223_._3_._peg_._1192 or 1284223_._3_._peg_._2460) and 1284223_._3_._peg_._1193 | -
rxn12008 | Isopentenyldiphosphate + all-trans-Heptaprenyl diphosphate => PPi + H+ + Farnesylfarnesylgeraniol | cytosol | 2.5.1.- | - | -
4-methyl-trans-pent-2-enoyl-ACP:NAD+ oxidoreductase (A-specific) | NADH + H+ + 4-methyl-trans-pent-2-enoyl-ACP => NAD + 4-methyl-pentanoyl-ACP | cytosol | 1.3.1.0 | 1284223_._3_._peg_._480 | -
4-methyl-pentanoyl-ACP:malonyl-[acyl-carrier-protein] C-acyltransferase (decarboxylating) | Malonyl-acyl-carrierprotein- + 4-methyl-pentanoyl-ACP => CO2 + ACP + 6-methyl-3-oxo-heptanoyl-ACP | cytosol | 2.3.1.0 | (1284223_._3_._peg_._258 or 1284223_._3_._peg_._490) and 1284223_._3_._peg_._486 | -
12-methyl-trans-tridec-2-enoyl-ACP:NAD+ oxidoreductase (A-specific) | NADH + H+ + 12-methyl-trans-tridec-2-enoyl-ACP => NAD + 12-methyl-tridecanoyl-ACP | cytosol | 1.3.1.0 | 1284223_._3_._peg_._480 | -
12-methyl-tridecanoyl-ACP:malonyl-[acyl-carrier-protein] C-acyltransferase (decarboxylating) | Malonyl-acyl-carrierprotein- + 12-methyl-tridecanoyl-ACP => CO2 + ACP + 14-methyl-3-oxo-pentadecanoyl-ACP | cytosol | 2.3.1.0 | (1284223_._3_._peg_._258 or 1284223_._3_._peg_._490) and 1284223_._3_._peg_._486 | -
[Protein]-L-serine epimerase | Protein serine <=> [Protein]-D-serine | cytosol | 5.1.1.16 | 1284223_._3_._peg_._1061 | -
ADP:D-ribose-5-phosphate adenylyltransferase | ADP + ribose-5-phosphate <=> Phosphate + ADPribose | cytosol | 2.7.7.35 | 1284223_._3_._peg_._1929 or 1284223_._3_._peg_._2633 | -
CMP-N-acetylneuraminate:alpha-N-acetylneuraminyl-2,3-beta-D-galactoside alpha-2,8-N-acetylneuraminyltransferase | CMP-N-acetylneuraminate + alpha-N-Acetylneuraminyl-2,3-beta-D-galactosyl-R <=> CMP + H+ + alpha-N-Acetylneuraminyl-2,8-alpha-N-acetylneuraminyl-2,3-beta-D- galactosyl-R | cytosol | 2.4.99.8 | 1284223_._3_._peg_._550 | -
isohexadecanoyl-lipoteichoic acid synthesis (n=24), linked, glucose substituted | 24 UDP-glucose + Isohexadecanoyllipoteichoic acid (n=24), linked, unsubstituted <=> 24 UDP + Isohexadecanoyllipoteichoic acid (n=24), linked, glucose substituted | cytosol | 2.4.1.52 | 1284223_._3_._peg_._765 or 1284223_._3_._peg_._766 or 1284223_._3_._peg_._767 or 1284223_._3_._peg_._773 | -
Lysolecithin 2,3-acylmutase | 3-Lysolecithin <=> 2-Lysolecithin | cytosol | 5.4.1.1 | 1284223_._3_._peg_._1662 | -
ADP:alpha-D-aldose-1-phosphate adenylyltransferase | ADP + beta-L-Aldose 1-phosphate <=> Phosphate + H+ + ADP-aldose | cytosol | 2.7.7.36 | 1284223_._3_._peg_._716 | -
isopentadecanoyl-phosphatidate cytidylyltransferase | CTP + 1,2-diisopentadecanoyl-sn-glycerol 3-phosphate <=> PPi + H+ + CDP-1,2-diisopentadecanoylglycerol | cytosol | 2.7.7.41 | 1284223_._3_._peg_._1950 | -
Dihydrolipoamide:NAD+ oxidoreductase | NAD + Dihydrolipoamide <=> NADH + H+ + Lipoamide | cytosol | 1.8.1.4 | 1284223_._3_._peg_._1857 | -
6-phospho-beta-D-glucosyl-(1->4)-D-glucose 6-phosphoglucohydrolase | H2O + cellobiose 6-phoshate => D-Glucose + D-glucose-6-phosphate | cytosol | 3.2.1.86 | (1284223_._3_._peg_._135 or 1284223_._3_._peg_._1457 or 1284223_._3_._peg_._1458 or 1284223_._3_._peg_._1461 or 1284223_._3_._peg_._1726 or 1284223_._3_._peg_._1727 or 1284223_._3_._peg_._698 or 1284223_._3_._peg_._897) or (1284223_._3_._peg_._135 or 1284223_._3_._peg_._1457 or 1284223_._3_._peg_._1458 or 1284223_._3_._peg_._1461 or 1284223_._3_._peg_._1726 or 1284223_._3_._peg_._1727 or 1284223_._3_._peg_._698 or 1284223_._3_._peg_._897) | -
8-methyl-trans-non-2-enoyl-ACP:NAD+ oxidoreductase (A-specific) | NADH + H+ + 8-methyl-trans-non-2-enoyl-ACP => NAD + 8-methyl-nonanoyl-ACP | cytosol | 1.3.1.0 | 1284223_._3_._peg_._480 | -
8-methyl-nonanoyl-ACP:malonyl-[acyl-carrier-protein] C-acyltransferase (decarboxylating) | Malonyl-acyl-carrierprotein- + 8-methyl-nonanoyl-ACP => CO2 + ACP + 10-methyl-3-oxo-undecanoyl-ACP | cytosol | 2.3.1.0 | (1284223_._3_._peg_._258 or 1284223_._3_._peg_._490) and 1284223_._3_._peg_._486 | -
Undecaprenyl-diphospho-N-acetylmuramoyl-(N-acetylglucosamine)- | ATP + NH3 + Undecaprenyl-diphospho-N-acetylmuramoyl--N-acetylglucosamine-L-ala-D-glu-meso-2-6-diaminopimeloyl-D-ala-D-ala => ADP + Phosphate + H+ + Undecaprenyl-diphospho-N-acetylmuramoyl-(N-acetylglucosamine)-L-alanyl-D-glutaminyl-meso-2,6-diaminopimeloyl-D-alanyl-D-alanine | cytosol | 6.3.1.2 | 1284223_._3_._peg_._568 | -
CDP-glycerol:poly(glycerophosphate) glycerophosphotransferase | 45 CDPglycerol + N-Acetyl-beta-D-mannosaminyl-1,4-N-acetyl-D- glucosaminyldiphosphoundecaprenol <=> 45 CMP + 45 H+ + Prenol-45n teichoic acid | cytosol | 2.7.8.12 | 1284223_._3_._peg_._2635 | -
Poly(glycerol-phosphate) alpha-glucosyltransferase | 45 UDP-glucose + Prenol-45n teichoic acid <=> 45 UDP + Prenol-45n teichoic acid-glucose substituted | cytosol | 2.4.1.52 | 1284223_._3_._peg_._765 or 1284223_._3_._peg_._766 or 1284223_._3_._peg_._767 or 1284223_._3_._peg_._773 | -
D-alanine-poly(phosphoribitol) ligase | 45 ATP + 45 D-Alanine + Prenol-45n teichoic acid => 45 PPi + 45 AMP + 90 H+ + Prenol-45n teichoic acid-alanine substituted | cytosol | 6.1.1.13 | 1284223_._3_._peg_._1977 and 1284223_._3_._peg_._1978 and 1284223_._3_._peg_._1980 | -
adenylate kinase (Inorganic triphosphate) | AMP + Triphosphate <=> ADP + PPi | cytosol | - | 1284223_._3_._peg_._1186 | -
rxn04133 | H2O + 5-Hydroxyisourate => CO2 + H+ + Allantoin | cytosol | - | - | -
Acetamide amidohydrolase | H2O + Acetamide => NH3 + Acetate | cytosol | 3.5.1.4 | 1284223_._3_._peg_._2770 | -
hydrogen peroxide reductase (thioredoxin) | H2O2 + trdrd => 2 H2O + trdox | cytosol | 1.11.1.- | Thioredoxin or Thioredoxin or Thioredoxin | -
trans-Octodec-2-enoyl-ACP:NAD+ oxidoreductase (A-specific) | NADH + H+ + trans-Octodec-2-enoyl-ACP => NAD + Octodecanoyl-ACP | cytosol | 1.3.1.0 | 1284223_._3_._peg_._480 | -
rxn06759 | CMP-N-acetylneuraminate + GM1 <=> CMP + H+ + GD1b | cytosol | 2.4.99.8 | 1284223_._3_._peg_._550 | -
CDP-diacylglycerol synthetase (n-C14:0) | CTP + 1,2-ditetradecanoyl-sn-glycerol 3-phosphate <=> PPi + H+ + CDP-1,2-ditetradecanoylglycerol | cytosol | 2.7.7.41 | 1284223_._3_._peg_._1950 | -
2-dehydropantoate formaldehyde-lyase (3-methyl-2-oxobutanoate-forming) | 2-Dehydropantoate <=> Formaldehyde + 3-Methyl-2-oxobutanoate | cytosol | 2.1.2.11, 4.1.2.12 | 1284223_._3_._peg_._1776 | -
formaldehyde:NAD+ oxidoreductase (mycothiol-formylating) | NAD + Formaldehyde + Mycothiol <=> NADH + H+ + S-Formylmycothiol | cytosol | 1.2.1.-, 1.2.1.66 | 1284223_._3_._peg_._2943 | -
rxn11584 | H2O + Aryl dialkyl phosphate <=> H+ + Phenol + Dialkyl phosphate | cytosol | 3.1.8.1 | 1284223_._3_._peg_._154 | -
TECA4S | H2O + 30 UDP-glucose + 30 UDP-N-acetyl-D-galactosamine => 30 UDP + 30 H+ + 30 UMP + tcam | cytosol | - | - | -
Lysophospholipase L1 (2-acylglycerophosphoglycerol, n-C18:0) (periplasm) | H+ + ocdca + Glycerophosphoglycerol => H2O + 1-Acyl-sn-glycero-3-phosphoglycerol octadecanoyl | cytosol | 3.1.1.5 | - | -
Phospholipase A2 (phosphatidylglycerol, n-C18:0) (periplasm) | H+ + ocdca + 1-Acyl-sn-glycero-3-phosphoglycerol octadecanoyl => H2O + Phosphatidylglycerol dioctadecanoyl | cytosol | 3.1.1.4 | - | -
stearoyl-cardiolipin synthase | 2 Phosphatidylglycerol dioctadecanoyl => Glycerol + Stearoylcardiolipin (B. subtilis) | cytosol | - | - | -
2-octaprenylphenol hydroxylase | O2 + 2 2-Octaprenylphenol => 2 2-Octaprenyl-6-hydroxyphenol | cytosol | - | - | -
2-octaprenyl-6-methoxyphenol hydroxylase | O2 + 2-Octaprenyl-6-methoxyphenol => H2O + 2-Octaprenyl-6-methoxy-1,4-benzoquinone | cytosol | - | - | -
Adenosine 3',5'-bisphosphate 3'-phosphohydrolase | H2O + Adenosine 3-5-bisphosphate => Phosphate + AMP | cytosol | 3.1.3.7 | - | -
Lysophospholipase L2 (2-acylglycerophosphoethanolamine, n-C18:0) | H+ + Glycerophosphoethanolamine + ocdca => H2O + 2-Acyl-sn-glycero-3-phosphoethanolamine (n-C18:0) | cytosol | 3.1.1.5 | - | -
Phospholipase A1 (phosphatidylethanolamine, n-C18:0) (periplasm) | H+ + ocdca + 2-Acyl-sn-glycero-3-phosphoethanolamine (n-C18:0) => H2O + phosphatidylethanolamine dioctadecanoyl | cytosol | 3.1.1.32 | - | -
Methyltransferase | S-Adenosyl-L-methionine + Tetrahydropteroyltri-L-glutamate => S-Adenosyl-homocysteine + H+ + 5-Methyltetrahydropteroyltri-L-glutamate | cytosol | 2.1.1.- | 1284223_._3_._peg_._333 or 1284223_._3_._peg_._719 | -
S-Adenosyl-L-methionine:unsaturated-phospholipid methyltransferase (methenylating) | S-Adenosyl-L-methionine + Phospholipid olefinic fatty acid <=> S-Adenosyl-homocysteine + H+ + Phospholipid methylene fatty acid | cytosol | 2.1.1.16 | 1284223_._3_._peg_._1233 | -
S-adenosylmethione:2-demthylmenaquinone methyltransferase (menaquinone 7) | S-Adenosyl-homocysteine + H+ + Menaquinone 7 => S-Adenosyl-L-methionine + 2dmmq7 | cytosol | - | - | -
1,4-dihydroxy-2-naphthoate octaprenyltransferase | NADH + CO2 + PPi + H+ + 2dmmq7 => NAD + 1-4-Dihydroxy-2-naphthoate + all-trans-Heptaprenyl diphosphate | cytosol | - | - | -
ADP:alpha-D-aldose-1-phosphate adenylyltransferase | ADP + Glucose-1-phosphate <=> Phosphate + ADPglucose | cytosol | 2.7.7.36 | 1284223_._3_._peg_._716 | -
glycogen synthase (ADPGlc) | ADPglucose + glycogen(n-1) <=> ADP + Glycogen | cytosol | 2.4.1.21 | 1284223_._3_._peg_._2285 | -
1,4-alpha-glucan-branching enzyme | Phosphate + Glycogen <=> Glucose-1-phosphate + glycogen(n-1) | cytosol | - | 1284223_._3_._peg_._2284 | -
biotin-carboxyl-carrier-protein:carbon-dioxide ligase (ADP-forming) | ATP + H2CO3 + Holo-[carboxylase] <=> ADP + Phosphate + H+ + Carboxybiotin-carboxyl-carrier protein | cytosol | 6.3.4.14 | (1284223_._3_._peg_._1633 or 1284223_._3_._peg_._2698) and (1284223_._3_._peg_._256 or 1284223_._3_._peg_._483) | -
Acetyl-CoA:carbon-dioxide ligase (ADP-forming) | Acetyl-CoA + Carboxybiotin-carboxyl-carrier protein => Malonyl-CoA + Holo-[carboxylase] | cytosol | 6.4.1.2 | (1284223_._3_._peg_._254 or 1284223_._3_._peg_._481) and (1284223_._3_._peg_._255 or 1284223_._3_._peg_._482) | -